Path2Models BMID000000142522: Synthesis and degradation of ketone bodies
Organism: Coprococcus catus GD/7
2 reactions and 3 genes.
The model assigns no subsystems; reactions are grouped by the KEGG pathway of their KEGG reaction, so a group may be only a fragment of its pathway. Arrows are two-way because the pipeline did not curate directions.

1. succinyl-CoA:acetoacetate CoA-transferase, EC 2.8.3.5
   acetoacetate + succinyl-CoA(5-) <=> acetoacetyl-CoA(4-) + succinate(2-)  (intracellular)
   Genes: CC1_15120

2. Acetyl-CoA:acetyl-CoA C-acetyltransferase, EC 2.3.1.16, 2.3.1.9
   CoA + acetoacetyl-CoA(4-) <=> 2 acetyl-CoA(4-)  (intracellular)
   Genes: CC1_15940 or CC1_18420

Genes: CC1_15940, CC1_18420, CC1_15120